AGORA2 Escherichia coli KTE116: Purine catabolism
Organism: Escherichia coli KTE116
17 reactions and 24 genes.

- 5-amino-1-(5-phospho-D-ribosyl)imidazole-4-carboxylate + H+ -> 5-amino-1-(5-phospho-D-ribosyl)imidazole + CO2 in the cytosol. 5aizc decarboxylase (EC 4.1.1.21), encoded by (A1Y3_RS18435 and A1Y3_RS18430) or A1Y3_RS18435 or A1Y3_RS18430. MetaNetX MNXR81638.
- 5-Hydroxyisourate + H2O <-> 5-Hydroxy-2-oxo-4-ureido-2,5-dihydro-1H-imidazole-5-carboxylate + H+ in the cytosol. 5-Hydroxyisourate amidohydrolase, encoded by WP_000126528.1 or A1Y3_RS15375.
- Adenosine + H2O + H+ -> Inosine + Ammonium in the cytosol. Adenosine Deaminase (EC 3.5.4.4), encoded by A1Y3_RS12205 or WP_000567490.1. Rhea 24411; KEGG R01560; MetaNetX MNXR95432.
- Inosine + phosphate <-> Hypoxanthine + alpha-D-Ribose 1-phosphate in the cytosol. Purine-Nucleoside Phosphorylase (Inosine) (EC 2.4.2.1, 2.4.2.15), encoded by A1Y3_RS21260 or WP_000224877.1. Rhea 27649; KEGG R01863; MetaNetX MNXR103347.
- Deoxyinosine + phosphate <-> 2-Deoxy-D-ribose 1-phosphate + Hypoxanthine in the cytosol. Purine-Nucleoside Phosphorylase (Deoxyinosine) (EC 2.4.2.1, 2.4.2.4), encoded by A1Y3_RS21260 or WP_000224877.1. Rhea 27753; KEGG R02748; MetaNetX MNXR103348.
- 2-deoxyadenosine + phosphate <-> 2-Deoxy-D-ribose 1-phosphate + Adenine in the cytosol. Purine-Nucleoside Phosphorylase (Deoxyadenosine) (EC 2.4.2.1), encoded by A1Y3_RS21260 or WP_000224877.1. Rhea 27745; KEGG R02557; MetaNetX MNXR103344.
- Deoxyguanosine + phosphate <-> 2-Deoxy-D-ribose 1-phosphate + Guanine in the cytosol. Purine-Nucleoside Phosphorylase (Deoxyguanosine) (EC 2.4.2.1, 2.4.2.4), encoded by A1Y3_RS21260 or WP_000224877.1. Rhea 27741; KEGG R01969; MetaNetX MNXR103346.
- Guanine + H2O + H+ -> Ammonium + Xanthine in the cytosol. Guanine Deaminase (EC 3.5.4.3), encoded by (WP_001377034.1 or A1Y3_RS05395) or (WP_000567490.1 or A1Y3_RS12205). Rhea 14668; KEGG R01676; MetaNetX MNXR100464.
- Diphosphate + Xanthosine 5-phosphate <-> 5-Phospho-alpha-D-ribose 1-diphosphate + Xanthine in the cytosol. Xanthine phosphoribosyltransferase, reversible (EC 2.4.2.22, 2.4.2.8), encoded by A1Y3_RS20555 or A1Y3_RS19665 or WP_001291990.1. MetaNetX MNXR70076.
- H2O + NAD+ + Xanthine -> H+ + NADH + Urate in the cytosol. Xanthine:NAD+ Oxidoreductase (EC 1.17.1.4), encoded by A1Y3_RS19605 or (A1Y3_RS05480 and A1Y3_RS05475 and A1Y3_RS05470). MetaNetX MNXR5348.
- Guanosine + phosphate <-> Guanine + alpha-D-Ribose 1-phosphate in the cytosol. Purine-Nucleoside Phosphorylase (Guanosine) (EC 2.4.2.1, 2.4.2.15), encoded by A1Y3_RS21260 or WP_000224877.1. Rhea 13236; KEGG R02147; MetaNetX MNXR103345.
- Nebularine + phosphate <-> Purine + alpha-D-Ribose 1-phosphate in the cytosol. Purine nucleoside:orthophosphate ribosyltransferase, encoded by WP_000224877.1.
- Adenosine + H2O -> Adenine + D-ribose in the cytosol. adenosine hydrolase (EC 3.2.2.8), encoded by A1Y3_RS21010 or A1Y3_RS09350. MetaNetX MNXR68287.
- Allantoin + H2O -> allantoate + H+ in the cytosol. allantoinase (EC 3.5.2.5), encoded by A1Y3_RS18485. MetaNetX MNXR81659.
- H2O + IMP -> Inosine + phosphate in the cytosol. 5-Nucleotidase (IMP) (EC 3.1.3.5, 3.1.3.99), encoded by A1Y3_RS18645 or A1Y3_RS23595. Rhea 27721; KEGG R01126; MetaNetX MNXR102030.
- NAD+ + (-)-Ureidoglycolate -> H+ + NADH + Oxalureate in the cytosol. ureidoglycolate dehydrogenase (EC 1.1.1.154), encoded by (A1Y3_RS18460 or WP_000703947.1) or (WP_000703947.1 or A1Y3_RS18460). MetaNetX MNXR5296.
- NADP+ + (-)-Ureidoglycolate <-> H+ + NADPH + Oxalureate in the cytosol. (S)-urdglyc[c]:nad[c]P+ oxidoreductase (EC 1.1.1.154), encoded by (WP_000703947.1 or A1Y3_RS18460) or (A1Y3_RS18460 or WP_000703947.1). MetaNetX MNXR6856.

Genes: A1Y3_RS18435, A1Y3_RS18430, WP_000126528.1, A1Y3_RS15375, A1Y3_RS12205, WP_000567490.1, A1Y3_RS21010, A1Y3_RS09350, A1Y3_RS18485, WP_001377034.1, A1Y3_RS05395, A1Y3_RS18645, A1Y3_RS23595, WP_000224877.1, A1Y3_RS21260, A1Y3_RS18460, WP_000703947.1, A1Y3_RS20555, A1Y3_RS19665, WP_001291990.1, A1Y3_RS19605, A1Y3_RS05480, A1Y3_RS05475, A1Y3_RS05470